AGORA2 Escherichia coli P0298942 4: Purine catabolism
Organism: Escherichia coli P0298942 4
15 reactions and 16 genes.

reaction | equation | compartment | EC | gene rule | PMID
5AIZCDC: 5aizc decarboxylase | 5-amino-1-(5-phospho-D-ribosyl)imidazole-4-carboxylate + H+ => 5-amino-1-(5-phospho-D-ribosyl)imidazole + CO2 | cytosol | 4.1.1.21 | (ECP02989424_RS04495 and ECP02989424_RS04500) or ECP02989424_RS04495 or ECP02989424_RS04500 | -
ADA: Adenosine Deaminase | Adenosine + H2O + H+ => Inosine + Ammonium | cytosol | 3.5.4.4 | ECP02989424_RS10780 | -
PUNP5: Purine-Nucleoside Phosphorylase (Inosine) | Inosine + phosphate <=> Hypoxanthine + alpha-D-Ribose 1-phosphate | cytosol | 2.4.2.1, 2.4.2.15 | ECP02989424_RS26530 | -
PUNP6: Purine-Nucleoside Phosphorylase (Deoxyinosine) | Deoxyinosine + phosphate <=> 2-Deoxy-D-ribose 1-phosphate + Hypoxanthine | cytosol | 2.4.2.1, 2.4.2.4 | ECP02989424_RS26530 | -
PUNP2: Purine-Nucleoside Phosphorylase (Deoxyadenosine) | 2-deoxyadenosine + phosphate <=> 2-Deoxy-D-ribose 1-phosphate + Adenine | cytosol | 2.4.2.1 | ECP02989424_RS26530 | -
PUNP4: Purine-Nucleoside Phosphorylase (Deoxyguanosine) | Deoxyguanosine + phosphate <=> 2-Deoxy-D-ribose 1-phosphate + Guanine | cytosol | 2.4.2.1, 2.4.2.4 | ECP02989424_RS26530 | -
GUAD: Guanine Deaminase | Guanine + H2O + H+ => Ammonium + Xanthine | cytosol | 3.5.4.3 | ECP02989424_RS17575 | -
XPPTr: Xanthine phosphoribosyltransferase, reversible | Diphosphate + Xanthosine 5-phosphate <=> 5-Phospho-alpha-D-ribose 1-diphosphate + Xanthine | cytosol | 2.4.2.22, 2.4.2.8 | ECP02989424_RS02460 or ECP02989424_RS03150 | -
r0502: Xanthine:NAD+ Oxidoreductase | H2O + NAD+ + Xanthine => H+ + NADH + Urate | cytosol | 1.17.1.4 | ECP02989424_RS03265 or (ECP02989424_RS17465 and ECP02989424_RS17475 and ECP02989424_RS17470) | -
PUNP3: Purine-Nucleoside Phosphorylase (Guanosine) | Guanosine + phosphate <=> Guanine + alpha-D-Ribose 1-phosphate | cytosol | 2.4.2.1, 2.4.2.15 | ECP02989424_RS26530 | -
ADNUC: adenosine hydrolase | Adenosine + H2O => Adenine + D-ribose | cytosol | 3.2.2.8 | ECP02989424_RS01955 or ECP02989424_RS13960 | -
ALLTN: allantoinase | Allantoin + H2O => allantoate + H+ | cytosol | 3.5.2.5 | ECP02989424_RS04445 | -
NTD11: 5-Nucleotidase (IMP) | H2O + IMP => Inosine + phosphate | cytosol | 3.1.3.5, 3.1.3.99 | ECP02989424_RS04265 | -
URDGLYCD: ureidoglycolate dehydrogenase | NAD+ + (-)-Ureidoglycolate => H+ + NADH + Oxalureate | cytosol | 1.1.1.154 | ECP02989424_RS04470 | -
URDGLYCR: (S)-urdglyc[c]:nad[c]P+ oxidoreductase | NADP+ + (-)-Ureidoglycolate <=> H+ + NADPH + Oxalureate | cytosol | 1.1.1.154 | ECP02989424_RS04470 | -

Genes: ECP02989424_RS04495, ECP02989424_RS04500, ECP02989424_RS10780, ECP02989424_RS01955, ECP02989424_RS13960, ECP02989424_RS04445, ECP02989424_RS17575, ECP02989424_RS04265, ECP02989424_RS26530, ECP02989424_RS04470, ECP02989424_RS02460, ECP02989424_RS03150, ECP02989424_RS03265, ECP02989424_RS17465, ECP02989424_RS17475, ECP02989424_RS17470